# Methane metabolism - Klebsiella sp. M5al
KEGG pathway klm00680
Organism: Klebsiella sp. M5al (Prokaryotes > Bacteria > Enterobacteria > Klebsiella)
Projected from a reference pathway through KEGG orthologs, so not all of it need apply to this organism.
Only part of this genome's gene assignments is listed here.
Class: Metabolism > Energy metabolism

Serine biosynthesis, glycerate-3P => serine (module M00020, complete in this genome)
Step 1: 3-Phospho-D-glycerate => 3-Phosphonooxypyruvate. 3-Phospho-D-glycerate + NAD+ <=> 3-Phosphonooxypyruvate + NADH + H+ (R01513, EC 1.1.1.95). Catalysed by D-3-phosphoglycerate dehydrogenase / 2-oxoglutarate reductase: BWI76_07875, BWI76_14900, BWI76_23920, BWI76_26540.
Step 2: 3-Phosphonooxypyruvate => O-Phospho-L-serine. O-Phospho-L-serine + 2-Oxoglutarate <=> 3-Phosphonooxypyruvate + L-Glutamate (R04173, EC 2.6.1.52). Catalysed by phosphoserine aminotransferase: BWI76_09755.
Step 3: O-Phospho-L-serine => L-Serine. O-Phospho-L-serine + H2O <=> L-Serine + Orthophosphate (R00582, EC 3.1.3.3). Catalysed by phosphoserine phosphatase: BWI76_04160.

Formaldehyde assimilation, xylulose monophosphate pathway (module M00344, partly present)
Step 1: Formaldehyde => Glycerone. Reaction R01440.
Step 2: Glycerone => Glycerone phosphate. Reaction R01011.
Step 3: Glycerone phosphate <=> D-Fructose 1,6-bisphosphate. D-Fructose 1,6-bisphosphate <=> Glycerone phosphate + D-Glyceraldehyde 3-phosphate (R01068, EC 4.1.2.13). Catalysed by fructose-bisphosphate aldolase, class II: BWI76_00545, BWI76_23975, BWI76_27560, BWI76_27565; fructose-bisphosphate aldolase, class I: BWI76_19370.
Step 4: D-Fructose 1,6-bisphosphate => D-Fructose 6-phosphate. D-Fructose 1,6-bisphosphate + H2O <=> D-Fructose 6-phosphate + Orthophosphate (R00762, EC 3.1.3.11). Catalysed by fructose-1,6-bisphosphatase II: BWI76_27445; fructose-1,6-bisphosphatase I: BWI76_02815.

Further reactions
  Glycine => L-Serine. 5,10-Methylenetetrahydrofolate + Glycine + H2O <=> Tetrahydrofolate + L-Serine (R00945, EC 2.1.2.1). Catalysed by glycine hydroxymethyltransferase: BWI76_21225.
  2-Phospho-D-glycerate <=> Phosphoenolpyruvate. 2-Phospho-D-glycerate <=> Phosphoenolpyruvate + H2O (R00658, EC 4.2.1.11). Catalysed by enolase 1/2/3: BWI76_22790.
  Phosphoenolpyruvate => Oxaloacetate. Orthophosphate + Oxaloacetate <=> H2O + Phosphoenolpyruvate + CO2 (R00345, EC 4.1.1.31). Catalysed by phosphoenolpyruvate carboxylase: BWI76_00835.
  Oxaloacetate => (S)-Malate. (S)-Malate + NAD+ <=> Oxaloacetate + NADH + H+ (R00342, EC 1.1.1.37). Catalysed by malate dehydrogenase: BWI76_25420.
  Acetate <=> Acetyl phosphate. ATP + Acetate <=> ADP + Acetyl phosphate (R00315, EC 2.7.2.1). Catalysed by acetate kinase: BWI76_20235.
  Acetyl phosphate <=> Acetyl-CoA. Acetyl-CoA + Orthophosphate <=> CoA + Acetyl phosphate (R00230, EC 2.3.1.8). Catalysed by phosphate acetyltransferase: BWI76_20240.
  Acetate <=> Acetyl-CoA. ATP + Acetate + CoA <=> AMP + Diphosphate + Acetyl-CoA (R00235, EC 6.2.1.1). Catalysed by acetyl-CoA synthetase: BWI76_02095.
  (2R)-3-Sulfolactate => 3-Sulfopyruvate. (2R)-3-Sulfolactate + NAD+ <=> 3-Sulfopyruvate + NADH + H+ (R07136, EC 1.1.1.37). Catalysed by malate dehydrogenase: BWI76_25420.
  D-Fructose 6-phosphate => D-Fructose 1,6-bisphosphate. ATP + D-Fructose 6-phosphate <=> ADP + D-Fructose 1,6-bisphosphate (R00756, EC 2.7.1.11). Catalysed by 6-phosphofructokinase 1: BWI76_00530, BWI76_00735; 6-phosphofructokinase 2: BWI76_17175.
  L-Serine => 5,10-Methylenetetrahydromethanopterin. L-Serine + 5,6,7,8-Tetrahydromethanopterin <=> 5,10-Methylenetetrahydromethanopterin + Glycine + H2O (R09099, EC 2.1.2.1). Catalysed by glycine hydroxymethyltransferase: BWI76_21225.
  2-Phospho-D-glycerate <=> 3-Phospho-D-glycerate (R01518, EC 5.4.2.11, 5.4.2.12). Catalysed by 2,3-bisphosphoglycerate-dependent phosphoglycerate mutase: gpmA (BWI76_08605); 2,3-bisphosphoglycerate-independent phosphoglycerate mutase: BWI76_27230; 2,3-bisphosphoglycerate-dependent phosphoglycerate mutase: BWI76_04200.
  Formate => CO2. Formate + NAD+ <=> H+ + CO2 + NADH (R00519, EC 1.17.1.9). Catalysed by formate dehydrogenase major subunit: BWI76_00465; formate dehydrogenase iron-sulfur subunit: BWI76_19150; formate dehydrogenase subunit gamma: BWI76_19145.
  CO2 => Formate. CO2 + Hydrogen <=> Formate (R12754, EC 1.17.98.5). Catalysed by formate dehydrogenase (hydrogenase) / hydrogen-dependent carbon dioxide reductase: BWI76_02115, BWI76_16780, BWI76_17560.
  Pyruvate => Phosphoenolpyruvate. ATP + Pyruvate + H2O <=> AMP + Phosphoenolpyruvate + Orthophosphate (R00199, EC 2.7.9.2). Catalysed by pyruvate, water dikinase: BWI76_17065.
  S-(Hydroxymethyl)glutathione => S-Formylglutathione. S-(Hydroxymethyl)glutathione + NAD+ <=> S-Formylglutathione + NADH + H+ (R06983, EC 1.1.1.284). Catalysed by S-(hydroxymethyl)glutathione dehydrogenase / alcohol dehydrogenase: BWI76_13260.
  S-Formylglutathione => Formate. S-Formylglutathione + H2O <=> Formate + Glutathione (R00527, EC 3.1.2.12). Catalysed by S-formylglutathione hydrolase: BWI76_19670.

Modules complete in this genome
  Serine biosynthesis, glycerate-3P => serine (M00020)
